One subsystem of AGORA2 Klebsiella oxytoca 10 5248, a genome-scale metabolic model of Klebsiella oxytoca 10 5248, version 2.01: 32 reactions and 33 genes.
Reactions are grouped by the subsystem they have in other AGORA2 strains.

reaction | equation | compartment | EC | gene rule | PMID
Cobinamide adenyltransferase | ATP + Cobinamide + H+ <-> Adenosyl cobinamide + triphosphate(5-) | cytoplasm | 2.5.1.17 | HMPREF9692_RS12545 or HMPREF9692_RS15725 | -
Adenosyl cobinamide kinase | Adenosyl cobinamide + ATP -> Adenosyl cobinamide phosphate + ADP + H+ | cytoplasm | 2.7.1.156 | HMPREF9692_RS02885 | -
Adenosyl cobinamide phosphate guanyltransferase | Adenosyl cobinamide phosphate + GTP + H+ -> Adenosine-GDP-cobinamide + Diphosphate | cytoplasm | 2.7.1.156 | 883123.3.2177_35.peg or 883123.3.2994_35.peg | -
Adenosylcobalamin 5-phosphate synthase | Adenosine-GDP-cobinamide + N1-(alpha-D-ribosyl)-5,6-dimethylbenzimidazole -> Adenosylcobalamin + GMP + H+ | cytoplasm | 3.1.3.73 | 883123.3.2995_38.peg | -
Adenosyl cobinamide kinase (GTP) | Adenosyl cobinamide + GTP -> Adenosyl cobinamide phosphate + GDP + H+ | cytoplasm | 2.7.1.156 | HMPREF9692_RS02885 | -
NADH cobIIalamin oxidoreductase | 2 Cob(I)alamin + H+ + NAD+ <-> 2 Cob(II)alamin + NADH | cytoplasm | 1.16.1.4 | HMPREF9692_RS02710 | -
precorrin-3B C17-methyltransferase | S-Adenosyl-L-methionine + cobalt-precorrin 3 -> S-Adenosyl-L-homocysteine + cobalt-precorrin 4 | cytoplasm | 2.1.1.131 | 883123.3.2167_7.peg or 883123.3.2168_8.peg | -
S adenosyl L methionine precorrin 1 C methyltransferase | S-Adenosyl-L-methionine + Precorrin 1 <-> S-Adenosyl-L-homocysteine + dihydrosirohydrochlorin | cytoplasm | - | HMPREF9692_RS26580 or HMPREF9692_RS03155 | -
S adenosyl L methionine uroporphyrinogen III C methyltransferase | S-Adenosyl-L-methionine + Uroporphyrinogen III <-> S-Adenosyl-L-homocysteine + H+ + Precorrin 1 | cytoplasm | - | HMPREF9692_RS03155 or HMPREF9692_RS26580 | -
precorrin-2 C20-methyltransferase | S-Adenosyl-L-methionine + dihydrosirohydrochlorin -> S-Adenosyl-L-homocysteine + H+ + Precorrin 3 A | cytoplasm | 2.1.1.130 | 883123.3.2171.peg | -
sirohydrochlorin dehydrogenase (NAD) | dihydrosirohydrochlorin + NAD+ -> H+ + NADH + sirohydrochlorin | cytoplasm | 1.3.1.76, 2.1.1.107 | 883123.3.1500_1_2.peg or 883123.3.1500_1_2.peg or 883123.3.2235_1_2.peg or 883123.3.2235_1_2.peg | -
sirohydrochlorin cobaltochelatase, irreversible | Co2+ + sirohydrochlorin -> cobalt-precorrin 2 + H+ | cytoplasm | 4.99.1.3 | 883123.3.2170_3.peg | -
sirohydrochlorin ferrochelatase | Fe2+ + sirohydrochlorin -> 3 H+ + Siroheme | cytoplasm | 2.1.1.107, 1.3.1.76, 4.99.1.4 | HMPREF9692_RS02850 or HMPREF9692_RS26580 or HMPREF9692_RS03155 | -
Precorrin-5 C1-methyltransferase, step 2 | S-Adenosyl-L-methionine + Cobalt-precorrin-5b -> S-Adenosyl-L-homocysteine + cobalt-precorrin 6 | cytoplasm | - | 883123.3.2163_14.peg | -
precorrin-6A reductase | cobalt-precorrin 6 + H+ + NADPH -> cobalt-dihydro-precorrin 6 + NADP+ | cytoplasm | 1.3.1.54 | 883123.3.2169_16.peg | -
precorrin-6Y C5,15-methyltransferase (decarboxylating) | 2 S-Adenosyl-L-methionine + cobalt-dihydro-precorrin 6 -> 2 S-Adenosyl-L-homocysteine + CO2 + cobalt-precorrin 8 + H+ | cytoplasm | 2.1.1.132 | 883123.3.2164_22.peg | -
precorrin-8X methylmutase | cobalt-precorrin 8 <-> Cobyrinate | cytoplasm | 5.4.1.2 | 883123.3.2162_25.peg | -
Cob(II)yrinate a,c-diamide synthase (glutamine-hydrolysing) | 2 ATP + Cobyrinate + 2 L-glutamine + H2O -> 2 ADP + Cob(II)yrinate a,c diamide + 2 L-glutamate + H+ + Diphosphate | cytoplasm | 6.3.1.- | 883123.3.2160_28.peg | -
Oxygen Independent coproporphyrinogen-III oxidase | 2 S-Adenosyl-L-methionine + Coproporphyrinogen III -> 2 CO2 + 2 5-Deoxyadenosine + 2 L-methionine + Protoporphyrinogen IX | cytoplasm | 1.3.99.22 | HMPREF9692_RS23970 | -
protoporphyrinogen oxidase (anaerobic) | 3 Fumarate + Protoporphyrinogen IX -> Protoporphyrin + 3 Succinate | cytoplasm | 1.3.3.4 | HMPREF9692_RS24030 | -
cob(I)yrinic acid a,c-diamide adenosyltransferase | ATP + Cob(I)yrinate a,c diamide + H+ -> Adenosyl cobyrinate diamide + triphosphate(5-) | cytoplasm | 2.5.1.17 | 883123.3.2144_31.peg or 883123.3.4169_29.peg or 883123.3.4806_29.peg | -
adenosylcobyric acid synthase (glutamine-hydrolysing) | Adenosyl cobyrinate diamide + 4 ATP + 4 L-glutamine + 4 H2O -> adenosyl-cobyric acid + 4 ADP + 4 L-glutamate + 4 H+ + 4 phosphate | cytoplasm | 6.3.5.10 | 883123.3.2176.peg | -
adenosylcobinamide-phosphate synthase | adenosyl-cobyric acid + 1-Aminopropan-2-ol + ATP -> Adenosyl cobinamide + ADP + H+ + phosphate | cytoplasm | 6.3.1.10 | 883123.3.4325.peg | -
adenosylcobinamide-phosphate synthase | adenosyl-cobyric acid + D-1-Aminopropan-2-ol O-phosphate + ATP -> Adenosyl cobinamide phosphate + ADP + H+ + phosphate | cytoplasm | 6.3.1.10 | 883123.3.2161_33.peg | -
precorrin-3B C17-methyltransferase | S-Adenosyl-L-methionine + Precorrin 3B -> S-Adenosyl-L-homocysteine + 3 H+ + Precorrin 4 | cytoplasm | 2.1.1.131 | 883123.3.2167_7.peg or 883123.3.2168_8.peg | -
precorrin-4 C11-methyltransferase | S-Adenosyl-L-methionine + Precorrin 4 -> S-Adenosyl-L-homocysteine + H+ + Precorrin 5 | cytoplasm | 2.1.1.133 | 883123.3.2166.peg | -
precorrin-6A reductase | H+ + NADPH + Precorrin 6A -> NADP+ + Precorrin 6B | cytoplasm | 1.3.1.54 | 883123.3.2169_16.peg | -
precorrin-6Y C5,15-methyltransferase (decarboxylating) | 2 S-Adenosyl-L-methionine + Precorrin 6B -> 2 S-Adenosyl-L-homocysteine + CO2 + 2 H+ + Precorrin 8 | cytoplasm | 2.1.1.132 | 883123.3.2165_17.peg | -
precorrin-8X methylmutase | H+ + Precorrin 8 -> Hydrogenobyrinate | cytoplasm | 5.4.1.2 | 883123.3.2162_25.peg | -
Hydrogenobyrinate  <=> Hydrogenobyrinate a,c diamide | 2 ATP + 2 L-glutamine + H2O + Hydrogenobyrinate -> 2 ADP + 2 L-glutamate + H+ + Hydrogenobyrinate a,c diamide + Diphosphate | cytoplasm | 6.3.5.9, 6.3.5.11 | 883123.3.2160_28.peg | -
alpha-ribazole 5-phosphate phosphatase | N1-(5-Phospho-alpha-D-ribosyl)-5,6-dimethylbenzimidazole + H2O -> phosphate + N1-(alpha-D-ribosyl)-5,6-dimethylbenzimidazole | cytoplasm | 3.1.3.- | HMPREF9692_RS16170 | -
threonine-phosphate decarboxylase | H+ + L-Threonine O-3-phosphate -> D-1-Aminopropan-2-ol O-phosphate + CO2 | cytoplasm | 4.1.1.81 | 883123.3.2135.peg | -

Subsystem: Vitamin B12 metabolism